formate assimilation into 5,10-methylenetetrahydrofolate in Mitsuokella multacida DSM 20544
Subsystem of Generated by homology with MetaCyc database (JunGeng/Microbiota-D3), a genome-scale metabolic model of Mitsuokella multacida DSM 20544. It holds 3 reactions and 2 genes.

reaction | equation | compartment | EC | gene rule | PMID
FORMATETHFLIG-RXN: formate--tetrahydrofolate ligase;formate:tetrahydrofolate ligase;formyltetrahydrofolate synthetase;formate:tetrahydropteroylpolyglutamate ligase;formate-tetrahydrofolate ligase | ATP + formate + H4PteGlun <-> ADP + FORMYL-THF-GLU-N + phosphate | system | 6.3.4.3 | MITSMUL_RS07890 [WP_005841570.1] | -
METHENYLTHFCYCLOHYDRO-RXN: methenyl tetrahydrofolate cyclohydrolase;methenyltetrahydrofolate cyclohydrolase;5,10-methenyltetrahydrofolate 5-hydrolase (decyclizing);5,10-methenyl-tetrahydropteroyl-[gamma-Glu] 5-hydrolase (decyclizing) | 5-10-METHENYL-THF-GLU-N + H2O <-> FORMYL-THF-GLU-N + H+ | system | 3.5.4.9 | folD [WP_005841568.1] | -
METHYLENETHFDEHYDROG-NADP-RXN: NADP-dependent methylene tetrahydrofolate dehydrogenase;NADP+-dependent methylenetetrahydrofolate dehydrogenase;NADP-dependent methylenetetrahydrofolate dehydrogenase;5,10-methylenetetrahydrofolate:NADP+ oxidoreductase | (-)CH2H4folate + NADP+ <-> 5-10-METHENYL-THF-GLU-N + NADPH | system | 1.5.1.5 | folD [WP_005841568.1] | -

Genes: MITSMUL_RS07890, folD